One subsystem of gapfilled_cpd00015_c0 (C-CoMP-STC/GEM-mit1002), a genome-scale metabolic model of an organism or community that the file does not name: 3 reactions and 4 genes.
The model file names no subsystems; reactions are grouped by the subsystem or pathway that their identifiers have in BiGG, VMH, KEGG or MetaCyc, so a group may be only a fragment of its pathway.

1. (R)-3-Hydroxybutanoate:NAD+ oxidoreductase, EC 1.1.1.30
   NAD + (R)-3-Hydroxybutanoate <=> NADH + H+ + Acetoacetate  (cytosol)
   Genes: 1395

2. succinyl-CoA:acetoacetate CoA-transferase, EC 2.8.3.5
   Succinyl-CoA + Acetoacetate <=> Succinate + Acetoacetyl-CoA  (cytosol)
   Genes: 1922 or 1921

3. (S)-3-hydroxy-3-methylglutaryl-CoA acetoacetate-lyase (acetyl-CoA-forming), EC 4.1.3.4
   HMG-CoA <=> Acetyl-CoA + Acetoacetate  (cytosol)
   Genes: 1601

Genes: 1922, 1921, 1395, 1601

Subsystem: Synthesis and degradation of ketone bodies